One subsystem of AGORA2 Streptococcus australis ERR2221360, a genome-scale metabolic model of Streptococcus australis ERR2221360, version 2.01: 15 reactions and 17 genes.

1. N-Acetylneuraminate lyase, EC 4.1.3.3
   N-acetylneuraminate → N-acetyl-D-mannosamine + Pyruvate  (cytosol)
   Genes: ERR2221360.contigs.RAST.CDS.488
   Rhea 23299; KEGG R01811; MetaNetX MNXR95296

2. N-Acetyl-D-Mannosamine Kinase, EC 2.7.1.60
   N-acetyl-D-mannosamine + ATP → N-acetyl-D-mannosamine 6-phosphate(2-) + ADP + H+  (cytosol)
   Genes: ERR2221360.contigs.RAST.CDS.191 or ERR2221360.contigs.RAST.CDS.1781 or ERR2221360.contigs.RAST.CDS.487
   Rhea 25256; KEGG R02705; MetaNetX MNXR95805

3. N-acetylmannosamine 6-phosphate epimerase, EC 5.1.3.9
   N-acetyl-D-mannosamine 6-phosphate(2-) ⇌ N-acetyl-D-glucosamine 6-phosphate(2-)  (cytosol)
   Genes: ERR2221360.contigs.RAST.CDS.494
   MetaNetX MNXR81674

4. N-Acetylglucosamine-6-Phosphate Deacetylase, EC 3.5.1.25
   N-acetyl-D-glucosamine 6-phosphate(2-) + H2O → Acetate + D-Glucosamine 6-phosphate  (cytosol)
   Genes: ERR2221360.contigs.RAST.CDS.281
   Rhea 22939; KEGG R02059; MetaNetX MNXR95528

5. Glucosamine-6-Phosphate Deaminase, EC 3.5.99.6
   D-Glucosamine 6-phosphate + H2O → D-Fructose 6-phosphate + Ammonium  (cytosol)
   Genes: ERR2221360.contigs.RAST.CDS.1494
   Rhea 12175; KEGG R00765; MetaNetX MNXR99905

6. Glutamine-Fructose-6-Phosphate Transaminase, EC 2.6.1.16
   D-Fructose 6-phosphate + L-glutamine → D-Glucosamine 6-phosphate + L-glutamate  (cytosol)
   Genes: ERR2221360.contigs.RAST.CDS.672
   MetaNetX MNXR100107

7. UDP-N-acetyl-D-glucosamine 2-epimerase (Hydrolysis), EC 3.2.1.183, 5.1.3.14, 5.1.3.7
   H2O + UDP-N-acetyl-alpha-D-glucosamine(2-) ⇌ N-acetyl-D-mannosamine + H+ + UDP  (cytosol)
   Genes: ERR2221360.contigs.RAST.CDS.205
   KEGG R00414; MetaNetX MNXR105025

8. Hexosaminidase, EC 3.2.1.52
   N,N-diacetylchitobiose + H2O ⇌ 2 N-acetyl-D-glucosamine  (cytosol)
   Genes: ERR2221360.contigs.RAST.CDS.650
   MetaNetX MNXR5635

9. CMP Sialic Acid Synthase, EC 2.7.7.43
   N-acetylneuraminate + CTP → CMP-N-acetyl-beta-neuraminate(2-) + Diphosphate  (cytosol)
   Genes: ERR2221360.contigs.RAST.CDS.1142
   MetaNetX MNXR68555

10. UDP-N-Acetylglucosamine Diphosphorylase, EC 2.7.7.23
   N-Acetyl-D-glucosamine 1-phosphate + H+ + UTP → Diphosphate + UDP-N-acetyl-alpha-D-glucosamine(2-)  (cytosol)
   Genes: ERR2221360.contigs.RAST.CDS.1436 and ERR2221360.contigs.RAST.CDS.1436
   MetaNetX MNXR105033

11. UDP-N-acetylglucosamine 2-epimerase, EC 5.1.3.14
   UDP-N-acetyl-alpha-D-glucosamine(2-) ⇌ UDP-N-acetyl-D-mannosamine  (cytosol)
   Genes: ERR2221360.contigs.RAST.CDS.205
   MetaNetX MNXR55976

12. beta-1,4-N-acetylmannosaminyltransferase, EC 2.4.1.187
   UDP-N-acetyl-D-mannosamine + Undecaprenyl diphospho N-acetyl-glucosamine ⇌ N-Acetyl-beta-D-mannosaminyl-1,4-N-acetyl-D- glucosaminyldiphosphoundecaprenol + H+ + UDP  (cytosol)
   MetaNetX MNXR71097

13. UDP-N-Acetylglucosamine 4-Epimerase, EC 5.1.3.7
   UDP-N-acetyl-alpha-D-glucosamine(2-) ⇌ UDP-N-acetyl-D-galactosamine(2-)  (cytosol)
   Genes: ERR2221360.contigs.RAST.CDS.1014 or ERR2221360.contigs.RAST.CDS.1603
   MetaNetX MNXR55978

14. UDP-N-acetylglucosamine 1-carboxyvinyltransferase (EC 2.5.1.7)
   Phosphoenolpyruvate + UDP-N-acetyl-alpha-D-glucosamine(2-) ⇌ phosphate + UDP-N-acetyl-3-O-(1-carboxyvinyl)-D-glucosamine  (cytosol)
   Genes: ERR2221360.contigs.RAST.CDS.1525 or ERR2221360.contigs.RAST.CDS.1109
   MetaNetX MNXR55980

15. UDPgalactopyranose mutase, EC 5.4.99.9
   UDP-D-galactose(2-) → UDP-D-galacto-1,4-furanose  (cytosol)
   Genes: ERR2221360.contigs.RAST.CDS.956
   MetaNetX MNXR55999

Genes: ERR2221360.contigs.RAST.CDS.488, ERR2221360.contigs.RAST.CDS.281, ERR2221360.contigs.RAST.CDS.650, ERR2221360.contigs.RAST.CDS.494, ERR2221360.contigs.RAST.CDS.191, ERR2221360.contigs.RAST.CDS.1781, ERR2221360.contigs.RAST.CDS.487, ERR2221360.contigs.RAST.CDS.1142, ERR2221360.contigs.RAST.CDS.1494, ERR2221360.contigs.RAST.CDS.672, ERR2221360.contigs.RAST.CDS.205, ERR2221360.contigs.RAST.CDS.1014, ERR2221360.contigs.RAST.CDS.1603, ERR2221360.contigs.RAST.CDS.1525, ERR2221360.contigs.RAST.CDS.1109, ERR2221360.contigs.RAST.CDS.1436, ERR2221360.contigs.RAST.CDS.956

Subsystem: Aminosugar metabolism